L-tryptophan degradation IV (via indole-3-lactate) in an organism or community that the file does not name
Subsystem of C_difficile_630 (cumbof/muODE), a genome-scale metabolic model of an organism or community that the file does not name. It holds 16 reactions and 5 genes.

1. L-Aspartate:2-oxoglutarate aminotransferase, EC 2.6.1.1, 2.6.1.57, 2.6.1.27
   2-Oxoglutarate + L-Aspartate <=> L-Glutamate + Oxaloacetate  (cytosol)
   Genes: NC_009089_1_116 or NC_009089_1_2286 or NC_009089_1_2607 or NC_009089_1_2924
   KEGG R00355; MetaNetX MNXR96079

2. L-Tryptophan:2-oxoglutarate aminotransferase, EC 2.6.1.1, 2.6.1.57, 2.6.1.27
   2-Oxoglutarate + L-Tryptophan <=> L-Glutamate + Indolepyruvate  (cytosol)
   Genes: NC_009089_1_116 or NC_009089_1_2286 or NC_009089_1_2607 or NC_009089_1_2924
   KEGG R00684; MetaNetX MNXR104947

3. L-Phenylalanine:2-oxoglutarate aminotransferase, EC 2.6.1.1, 2.6.1.57, 2.6.1.27
   2-Oxoglutarate + L-Phenylalanine <=> L-Glutamate + Phenylpyruvate  (cytosol)
   Genes: NC_009089_1_116 or NC_009089_1_2286 or NC_009089_1_2607 or NC_009089_1_2924
   MetaNetX MNXR102631

4. L-Tyrosine:2-oxoglutarate aminotransferase, EC 2.6.1.1, 2.6.1.57, 2.6.1.27
   2-Oxoglutarate + L-Tyrosine <=> L-Glutamate + p-hydroxyphenylpyruvate  (cytosol)
   Genes: NC_009089_1_116 or NC_009089_1_2286 or NC_009089_1_2607 or NC_009089_1_2924
   KEGG R00734; MetaNetX MNXR105000

5. L-Cysteine:2-oxoglutarate aminotransferase, EC 2.6.1.1, 2.6.1.57, 2.6.1.27
   2-Oxoglutarate + L-Cysteine <=> L-Glutamate + Mercaptopyruvate  (cytosol)
   Genes: NC_009089_1_116 or NC_009089_1_2286 or NC_009089_1_2607 or NC_009089_1_2924
   KEGG R00895, R00896; MetaNetX MNXR96990

6. L-Cysteate:2-oxoglutarate aminotransferase, EC 2.6.1.1, 2.6.1.57, 2.6.1.27
   2-Oxoglutarate + L-Cysteate <=> L-Glutamate + 3-Sulfopyruvate  (cytosol)
   Genes: NC_009089_1_116 or NC_009089_1_2286 or NC_009089_1_2607 or NC_009089_1_2924
   KEGG R02433; MetaNetX MNXR95161

7. 3-Sulfino-L-alanine:2-oxoglutarate aminotransferase, EC 2.6.1.1, 2.6.1.57, 2.6.1.27
   2-Oxoglutarate + 3-Sulfinoalanine <=> L-Glutamate + 3-Sulfinopyruvate  (cytosol)
   Genes: NC_009089_1_116 or NC_009089_1_2286 or NC_009089_1_2607 or NC_009089_1_2924
   KEGG R02619; MetaNetX MNXR107620

8. 5-Hydroxy-L-tryptophan:2-oxoglutarate aminotransferase, EC 2.6.1.1, 2.6.1.57, 2.6.1.27
   2-Oxoglutarate + 5-Hydroxy-L-tryptophan <=> L-Glutamate + 5-Hydroxyindolepyruvate  (cytosol)
   Genes: NC_009089_1_116 or NC_009089_1_2286 or NC_009089_1_2607 or NC_009089_1_2924
   MetaNetX MNXR107675

9. L-erythro-4-Hydroxyglutamate:2-oxoglutarate aminotransferase, EC 2.6.1.1, 2.6.1.57, 2.6.1.27
   2-Oxoglutarate + (2S,4R)-2-amino-4-hydroxypentanedioate <=> L-Glutamate + (2R)-2-hydroxy-4-oxopentanedioate  (cytosol)
   Genes: NC_009089_1_116 or NC_009089_1_2286 or NC_009089_1_2607 or NC_009089_1_2924

10. 4-hydroxyphenyllactate:NAD+ oxidoreductase, EC 1.1.1.110
   NAD + HPL <=> H+ + NADH + p-hydroxyphenylpyruvate  (cytosol)
   Genes: NC_009089_1_407
   KEGG R03336; MetaNetX MNXR94842

11. (R)-3-(4-hydroxyphenyl)lactate:NAD+ 2-oxidoreductase, EC 1.1.1.110
   NAD + (R)-3-(4-Hydroxyphenyl)lactate <=> H+ + NADH + p-hydroxyphenylpyruvate  (cytosol)
   Genes: NC_009089_1_407
   KEGG R03337; MetaNetX MNXR108103

12. 4-Hydroxyphenyllactate:NADP+ oxidoreductase, EC 1.1.1.110
   NADP + HPL <=> H+ + NADPH + p-hydroxyphenylpyruvate  (cytosol)
   Genes: NC_009089_1_407
   KEGG R03338; MetaNetX MNXR108104

13. (R)-3-(4-hydroxyphenyl)lactate:NADP+ 2-oxidoreductase, EC 1.1.1.110
   NADP + (R)-3-(4-Hydroxyphenyl)lactate <=> H+ + NADPH + p-hydroxyphenylpyruvate  (cytosol)
   Genes: NC_009089_1_407
   KEGG R03339; MetaNetX MNXR108105

14. Phenyllactate:NAD+ oxidoreductase, EC 1.1.1.110
   NAD + PLCT <=> H+ + NADH + Phenylpyruvate  (cytosol)
   Genes: NC_009089_1_407
   MetaNetX MNXR106955

15. Phenyllactate:NADP+ oxidoreductase, EC 1.1.1.110
   NADP + PLCT <=> H+ + NADPH + Phenylpyruvate  (cytosol)
   Genes: NC_009089_1_407
   MetaNetX MNXR106956

16. Indolelactate:NAD+ oxidoreductase, EC 1.1.1.110
   NAD + Indolelactate <=> H+ + NADH + Indolepyruvate  (cytosol)
   Genes: NC_009089_1_407
   KEGG R01971; MetaNetX MNXR107253

Genes: NC_009089_1_116, NC_009089_1_2286, NC_009089_1_2607, NC_009089_1_2924, NC_009089_1_407